Fatty acid synthesis in Fusobacterium nucleatum subsp animalis OT 420
Subsystem of AGORA2 Fusobacterium nucleatum subsp animalis OT 420, a genome-scale metabolic model of Fusobacterium nucleatum subsp animalis OT 420, version 2.01. It holds 114 reactions and 8 genes.

1. 10-methyl-undecanoyl-ACPmalonyl-[acyl-carrier-protein] C-acyltransferase (decarboxylating) (3OAS10M11), EC 2.3.1.41
   10-methyl-undecanoyl-ACP + H+ + Malonyl-[acyl-carrier protein] => 12-methyl-3-oxo-tridecanoyl-ACP + acyl carrier protein + CO2  (cytosol)
   Genes: NG73_RS05835 and NG73_RS05820

2. 12-methyl-3-oxo-tridecanoyl-ACPNADP+ oxidoreductase (3OAR12M13), EC 1.1.1.100
   12-methyl-3-oxo-tridecanoyl-ACP + H+ + NADPH <=> 12-methyl-3-hydroxy-tridecanoyl-ACP + NADP+  (cytosol)
   Genes: NG73_RS06185 or NG73_RS00375 or NG73_RS09290

3. 12-methyl-tridecanoyl-ACPmalonyl-[acyl-carrier-protein] C-acyltransferase (decarboxylating) (3OAS12M13), EC 2.3.1.41
   12-methyl-tridecanoyl-ACP + H+ + Malonyl-[acyl-carrier protein] => 14-methyl-3-oxo-pentadecanoyl-ACP + acyl carrier protein + CO2  (cytosol)
   Genes: NG73_RS05820 and NG73_RS05835

4. 14-methyl-3-oxo-pentadecanoyl-ACPNADP+ oxidoreductase (3OAR14M15), EC 1.1.1.100
   14-methyl-3-oxo-pentadecanoyl-ACP + H+ + NADPH <=> 14-methyl-3-hydroxy-pentadecanoyl-ACP + NADP+  (cytosol)
   Genes: NG73_RS09290 or NG73_RS00375 or NG73_RS06185

5. 2-methylpropionyl-ACPmalonyl-[acyl-carrier-protein] C-acyltransferase (decarboxylating) (3OAS2M3), EC 2.3.1.41
   2-methylpropionyl-ACP,isobutyryl-ACP + H+ + Malonyl-[acyl-carrier protein] => 4-methyl-3-oxo-pentanoyl-ACP + acyl carrier protein + CO2  (cytosol)
   Genes: NG73_RS05820 and NG73_RS05835

6. 4-methyl-3-oxo-pentanoyl-ACPNADP+ oxidoreductase (3OAR4M5), EC 1.1.1.100
   4-methyl-3-oxo-pentanoyl-ACP + H+ + NADPH <=> 4-methyl-3-hydroxy-pentanoyl-ACP + NADP+  (cytosol)
   Genes: NG73_RS06185 or NG73_RS09290 or NG73_RS00375

7. 3-methylbutanoyl-ACPmalonyl-[acyl-carrier-protein] C-acyltransferase (decarboxylating) (3OAS3M4), EC 2.3.1.41
   3-methylbutanoyl-ACP,isovaleryl-ACP + H+ + Malonyl-[acyl-carrier protein] => 5-methyl-3-oxo-hexanoyl-ACP + acyl carrier protein + CO2  (cytosol)
   Genes: NG73_RS05835 and NG73_RS05820

8. 5-methyl-3-oxo-hexanoyl-ACPNADP+ oxidoreductase (3OAR5M6), EC 1.1.1.100
   5-methyl-3-oxo-hexanoyl-ACP + H+ + NADPH <=> 5-methyl-3-hydroxy-hexanoyl-ACP + NADP+  (cytosol)
   Genes: NG73_RS00375 or NG73_RS09290 or NG73_RS06185

9. 5-methyl-3-hydroxy-hexanoyl-ACP hydro-lyase (3HAD5M6), EC 4.2.1.59
   5-methyl-3-hydroxy-hexanoyl-ACP => 5-methyl-trans-hex-2-enoyl-ACP + H2O  (cytosol)

10. 5mthex2eACP[c][e]:nad[c]P+ oxidoreductase (A-specific) (EAR5M6), EC 1.3.1.10
   5-methyl-trans-hex-2-enoyl-ACP + H+ + NADPH => 5-methyl-hexanoyl-ACP + NADP+  (cytosol)

11. 5-methyl-hexanoyl-ACPmalonyl-[acyl-carrier-protein] C-acyltransferase (decarboxylating) (3OAS5M6), EC 2.3.1.41
   5-methyl-hexanoyl-ACP + H+ + Malonyl-[acyl-carrier protein] => 7-methyl-3-oxo-octanoyl-ACP + acyl carrier protein + CO2  (cytosol)
   Genes: NG73_RS05820 and NG73_RS05835

12. 7-methyl-3-oxo-octanoyl-ACPNADP+ oxidoreductase (3OAR7M8), EC 1.1.1.100
   7-methyl-3-oxo-octanoyl-ACP + H+ + NADPH <=> 7-methyl-3-hydroxy-octanoyl-ACP + NADP+  (cytosol)
   Genes: NG73_RS06185 or NG73_RS09290 or NG73_RS00375

13. 7-methyl-3-hydroxy-octanoyl-ACP hydro-lyase (3HAD7M8), EC 4.2.1.59
   7-methyl-3-hydroxy-octanoyl-ACP => 7-methyl-trans-oct-2-enoyl-ACP + H2O  (cytosol)

14. 7-methyl-trans-oct-2-enoyl-ACPNAD+ oxidoreductase (A-specific) (EAR7M8x), EC 1.3.1.9
   7-methyl-trans-oct-2-enoyl-ACP + H+ + NADH => 7-methyl-octanoyl-ACP + NAD+  (cytosol)

15. 7-methyl-octanoyl-ACPmalonyl-[acyl-carrier-protein] C-acyltransferase (decarboxylating) (3OAS7M8), EC 2.3.1.41
   7-methyl-octanoyl-ACP + H+ + Malonyl-[acyl-carrier protein] => 9-methyl-3-oxo-decanoyl-ACP + acyl carrier protein + CO2  (cytosol)
   Genes: NG73_RS05835 and NG73_RS05820

16. 9-methyl-3-oxo-decanoyl-ACPNADP+ oxidoreductase (3OAR9M10), EC 1.1.1.100
   9-methyl-3-oxo-decanoyl-ACP + H+ + NADPH <=> 9-methyl-3-hydroxy-decanoyl-ACP + NADP+  (cytosol)
   Genes: NG73_RS00375 or NG73_RS09290 or NG73_RS06185

17. 9-methyl-3-hydroxy-decanoyl-ACP hydro-lyase (3HAD9M10), EC 4.2.1.59
   9-methyl-3-hydroxy-decanoyl-ACP => 9-methyl-trans-dec-2-enoyl-ACP + H2O  (cytosol)

18. 9-methyl-trans-dec-2-enoyl-ACPNAD+ oxidoreductase (A-specific) (EAR9M10x), EC 1.3.1.9
   9-methyl-trans-dec-2-enoyl-ACP + H+ + NADH => 9-methyl-decanoyl-ACP + NAD+  (cytosol)

19. 9-methyl-decanoyl-ACPmalonyl-[acyl-carrier-protein] C-acyltransferase (decarboxylating) (3OAS9M10), EC 2.3.1.41
   9-methyl-decanoyl-ACP + H+ + Malonyl-[acyl-carrier protein] => 11-methyl-3-oxo-dodecanoyl-ACP + acyl carrier protein + CO2  (cytosol)
   Genes: NG73_RS05820 and NG73_RS05835

20. 11-methyl-3-oxo-dodecanoyl-ACPNADP+ oxidoreductase (3OAR11M12), EC 1.1.1.100
   11-methyl-3-oxo-dodecanoyl-ACP + H+ + NADPH <=> 11-methyl-3-hydroxy-dodecanoyl-ACP + NADP+  (cytosol)
   Genes: NG73_RS06185 or NG73_RS09290 or NG73_RS00375

21. 11-methyl-3-hydroxy-dodecanoyl-ACP hydro-lyase (3HAD11M12), EC 4.2.1.59
   11-methyl-3-hydroxy-dodecanoyl-ACP => 11-methyl-trans-dodec-2-enoyl-ACP + H2O  (cytosol)

22. 11-methyl-trans-dodec-2-enoyl-ACPNAD+ oxidoreductase (A-specific) (EAR11M12x), EC 1.3.1.9
   11-methyl-trans-dodec-2-enoyl-ACP + H+ + NADH => 11-methyl-dodecanoyl-ACP + NAD+  (cytosol)

23. 11-methyl-dodecanoyl-ACPmalonyl-[acyl-carrier-protein] C-acyltransferase (decarboxylating) (3OAS11M12), EC 2.3.1.41
   11-methyl-dodecanoyl-ACP + H+ + Malonyl-[acyl-carrier protein] => 13-methyl-3-oxo-tetra-decanoyl-ACP + acyl carrier protein + CO2  (cytosol)
   Genes: NG73_RS05835 and NG73_RS05820

24. 13-methyl-3-oxo-tetra-decanoyl-ACPNADP+ oxidoreductase (3OAR13M14), EC 1.1.1.100
   13-methyl-3-oxo-tetra-decanoyl-ACP + H+ + NADPH <=> 13-methyl-3-hydroxy-tetra-decanoyl-ACP + NADP+  (cytosol)
   Genes: NG73_RS06185 or NG73_RS00375 or NG73_RS09290

25. 13-methyl-3-hydroxy-tetra-decanoyl-ACP hydro-lyase (3HAD13M14), EC 4.2.1.59
   13-methyl-3-hydroxy-tetra-decanoyl-ACP => 13-methyl-trans-tetra-dec-2-enoyl-ACP + H2O  (cytosol)

26. 13-methyl-trans-tetra-dec-2-enoyl-ACPNAD+ oxidoreductase (A-specific) (EAR13M14x), EC 1.3.1.9
   13-methyl-trans-tetra-dec-2-enoyl-ACP + H+ + NADH => 13-methyl-tetra-decanoyl-ACP + NAD+  (cytosol)

27. 13-methyl-tetra-decanoyl-ACPmalonyl-[acyl-carrier-protein] C-acyltransferase (decarboxylating) (3OAS13M14), EC 2.3.1.41
   13-methyl-tetra-decanoyl-ACP + H+ + Malonyl-[acyl-carrier protein] => 15-methyl-3-oxo-hexa-decanoyl-ACP + acyl carrier protein + CO2  (cytosol)
   Genes: NG73_RS05835 and NG73_RS05820

28. 15-methyl-3-oxo-hexa-decanoyl-ACPNADP+ oxidoreductase (3OAR15M16), EC 1.1.1.100
   15-methyl-3-oxo-hexa-decanoyl-ACP + H+ + NADPH <=> 15-methyl-3-hydroxy-hexa-decanoyl-ACP + NADP+  (cytosol)
   Genes: NG73_RS00375 or NG73_RS09290 or NG73_RS06185

29. 15-methyl-3-hydroxy-hexa-decanoyl-ACP hydro-lyase (3HAD15M16), EC 4.2.1.59
   15-methyl-3-hydroxy-hexa-decanoyl-ACP => 15-methyl-trans-hexa-dec-2-enoyl-ACP + H2O  (cytosol)

30. 15-methyl-trans-hexa-dec-2-enoyl-ACPNAD+ oxidoreductase (A-specific) (EAR15M16x), EC 1.3.1.9
   15-methyl-trans-hexa-dec-2-enoyl-ACP + H+ + NADH => 15-methyl-hexa-decanoyl-ACP + NAD+  (cytosol)

31. 4-methyl-3-oxo-hexanoyl-ACPmalonyl-[acyl-carrier-protein] C-acyltransferase (decarboxylating) (3OAS4M3O6), EC 2.3.1.41
   2-methylbutanoyl-ACP,2-methylbutyryl-ACP + H+ + Malonyl-[acyl-carrier protein] => 4-methyl-3-oxo-hexanoyl-ACP + acyl carrier protein + CO2  (cytosol)
   Genes: NG73_RS05820 and NG73_RS05835

32. 4-methyl-3-oxo-hexanoyl-ACPNADP+ oxidoreductase (3OAR4M6), EC 1.1.1.100
   4-methyl-3-oxo-hexanoyl-ACP + H+ + NADPH <=> 4-methyl-3-hydroxy-hexanoyl-ACP + NADP+  (cytosol)
   Genes: NG73_RS06185 or NG73_RS09290 or NG73_RS00375

33. 4-methyl-3-hydroxy-hexanoyl-ACP hydro-lyase (3HAD4M6), EC 4.2.1.59
   4-methyl-3-hydroxy-hexanoyl-ACP => 4-methyl-trans-hex-2-enoyl-ACP + H2O  (cytosol)

34. 4mthex2eACP[c][e]:nad[c]P+ oxidoreductase (A-specific) (EAR4M6), EC 1.3.1.10
   4-methyl-trans-hex-2-enoyl-ACP + H+ + NADPH => 4-methyl-hexanoyl-ACP + NADP+  (cytosol)

35. 4-methyl-hexanoyl-ACPmalonyl-[acyl-carrier-protein] C-acyltransferase (decarboxylating) (3OAS4M6), EC 2.3.1.41
   4-methyl-hexanoyl-ACP + H+ + Malonyl-[acyl-carrier protein] => 6-methyl-3-oxo-octanoyl-ACP + acyl carrier protein + CO2  (cytosol)
   Genes: NG73_RS05820 and NG73_RS05835

36. 6-methyl-3-oxo-octanoyl-ACPNADP+ oxidoreductase (3OAR6M8), EC 1.1.1.100
   6-methyl-3-oxo-octanoyl-ACP + H+ + NADPH <=> 6-methyl-3-hydroxy-octanoyl-ACP + NADP+  (cytosol)
   Genes: NG73_RS00375 or NG73_RS09290 or NG73_RS06185

37. 6-methyl-3-hydroxy-octanoyl-ACP hydro-lyase (3HAD6M8), EC 4.2.1.59
   6-methyl-3-hydroxy-octanoyl-ACP => 6-methyl-trans-oct-2-enoyl-ACP + H2O  (cytosol)

38. 6-methyl-trans-oct-2-enoyl-ACPNAD+ oxidoreductase (A-specific) (EAR6M8x), EC 1.3.1.9
   6-methyl-trans-oct-2-enoyl-ACP + H+ + NADH => 6-methyl-octanoyl-ACP + NAD+  (cytosol)

39. 6-methyl-octanoyl-ACPmalonyl-[acyl-carrier-protein] C-acyltransferase (decarboxylating) (3OAS6M8), EC 2.3.1.41
   6-methyl-octanoyl-ACP + H+ + Malonyl-[acyl-carrier protein] => 8-methyl-3-oxo-decanoyl-ACP + acyl carrier protein + CO2  (cytosol)
   Genes: NG73_RS05835 and NG73_RS05820

40. 8-methyl-3-oxo-decanoyl-ACPNADP+ oxidoreductase (3OAR8M10), EC 1.1.1.100
   8-methyl-3-oxo-decanoyl-ACP + H+ + NADPH <=> 8-methyl-3-hydroxy-decanoyl-ACP + NADP+  (cytosol)
   Genes: NG73_RS06185 or NG73_RS00375 or NG73_RS09290

41. 8-methyl-3-hydroxy-decanoyl-ACP hydro-lyase (3HAD8M10), EC 4.2.1.59
   8-methyl-3-hydroxy-decanoyl-ACP => 8-methyl-trans-dec-2-enoyl-ACP + H2O  (cytosol)

42. 8mtdec2eACP[c][e]:nad[c]P+ oxidoreductase (A-specific) (EAR8M10), EC 1.3.1.10
   8-methyl-trans-dec-2-enoyl-ACP + H+ + NADPH => 8-methyl-decanoyl-ACP + NADP+  (cytosol)

43. 8-methyl-decanoyl-ACPmalonyl-[acyl-carrier-protein] C-acyltransferase (decarboxylating) (3OAS8M10), EC 2.3.1.41
   8-methyl-decanoyl-ACP + H+ + Malonyl-[acyl-carrier protein] => 10-methyl-3-oxo-dodecanoyl-ACP + acyl carrier protein + CO2  (cytosol)
   Genes: NG73_RS05820 and NG73_RS05835

44. 10-methyl-3-oxo-dodecanoyl-ACPNADP+ oxidoreductase (3OAR10M12), EC 1.1.1.100
   10-methyl-3-oxo-dodecanoyl-ACP + H+ + NADPH <=> 10-methyl-3-hydroxy-dodecanoyl-ACP + NADP+  (cytosol)
   Genes: NG73_RS00375 or NG73_RS09290 or NG73_RS06185

45. 10-methyl-3-hydroxy-dodecanoyl-ACP hydro-lyase (3HAD10M12), EC 4.2.1.59
   10-methyl-3-hydroxy-dodecanoyl-ACP => 10-methyl-trans-dodec-2-enoyl-ACP + H2O  (cytosol)

46. 10mtddec2eACP[c][e]:nad[c]P+ oxidoreductase (A-specific) (EAR10M12), EC 1.3.1.10
   10-methyl-trans-dodec-2-enoyl-ACP + H+ + NADPH => 10-methyl-dodecanoyl-ACP + NADP+  (cytosol)

47. 10-methyl-dodecanoyl-ACPmalonyl-[acyl-carrier-protein] C-acyltransferase (decarboxylating) (3OAS10M12), EC 2.3.1.41
   10-methyl-dodecanoyl-ACP + H+ + Malonyl-[acyl-carrier protein] => 12-methyl-3-oxo-tetra-decanoyl-ACP + acyl carrier protein + CO2  (cytosol)
   Genes: NG73_RS05835 and NG73_RS05820

48. 12-methyl-3-oxo-tetra-decanoyl-ACPNADP+ oxidoreductase (3OAR12M14), EC 1.1.1.100
   12-methyl-3-oxo-tetra-decanoyl-ACP + H+ + NADPH <=> 12-methyl-3-hydroxy-tetra-decanoyl-ACP + NADP+  (cytosol)
   Genes: NG73_RS06185 or NG73_RS00375 or NG73_RS09290

49. 12-methyl-3-hydroxy-tetra-decanoyl-ACP hydro-lyase (3HAD12M14), EC 4.2.1.59
   12-methyl-3-hydroxy-tetra-decanoyl-ACP => 12-methyl-trans-tetra-dec-2-enoyl-ACP + H2O  (cytosol)

50. 12-methyl-trans-tetra-dec-2-enoyl-ACPNAD+ oxidoreductase (A-specific) (EAR12M14x), EC 1.3.1.9
   12-methyl-trans-tetra-dec-2-enoyl-ACP + H+ + NADH => 12-methyl-tetra-decanoyl-ACP + NAD+  (cytosol)

51. 12-methyl-tetra-decanoyl-ACPmalonyl-[acyl-carrier-protein] C-acyltransferase (decarboxylating) (3OAS12M14), EC 2.3.1.41
   12-methyl-tetra-decanoyl-ACP + H+ + Malonyl-[acyl-carrier protein] => 14-methyl-3-oxo-hexa-decanoyl-ACP + acyl carrier protein + CO2  (cytosol)
   Genes: NG73_RS05835 and NG73_RS05820

52. 14-methyl-3-oxo-hexa-decanoyl-ACPNADP+ oxidoreductase (3OAR14M16), EC 1.1.1.100
   14-methyl-3-oxo-hexa-decanoyl-ACP + H+ + NADPH <=> 14-methyl-3-hydroxy-hexa-decanoyl-ACP + NADP+  (cytosol)
   Genes: NG73_RS09290 or NG73_RS00375 or NG73_RS06185

53. 14-methyl-3-hydroxy-hexa-decanoyl-ACP hydro-lyase (3HAD14M16), EC 4.2.1.59
   14-methyl-3-hydroxy-hexa-decanoyl-ACP => 14-methyl-trans-hexa-dec-2-enoyl-ACP + H2O  (cytosol)

54. 14mtpalm2eACP[c][e]:nad[c]P+ oxidoreductase (A-specific) (EAR14M16), EC 1.3.1.10
   14-methyl-trans-hexa-dec-2-enoyl-ACP + H+ + NADPH => 14-methyl-hexa-decanoyl-ACP + NADP+  (cytosol)

55. 4-methyl-pentanoyl-ACPmalonyl-[acyl-carrier-protein] C-acyltransferase (decarboxylating) (3OAS4M5), EC 2.3.1.41
   4-methyl-pentanoyl-ACP + H+ + Malonyl-[acyl-carrier protein] => 6-methyl-3-oxo-heptanoyl-ACP + acyl carrier protein + CO2  (cytosol)
   Genes: NG73_RS05835 and NG73_RS05820

56. 6-methyl-3-oxo-heptanoyl-ACPNADP+ oxidoreductase (3OAR6M7), EC 1.1.1.100
   6-methyl-3-oxo-heptanoyl-ACP + H+ + NADPH <=> 6-methyl-3-hydroxy-heptanoyl-ACP + NADP+  (cytosol)
   Genes: NG73_RS09290 or NG73_RS00375 or NG73_RS06185

57. 6-methyl-heptanoyl-ACPmalonyl-[acyl-carrier-protein] C-acyltransferase (decarboxylating) (3OAS6M7), EC 2.3.1.41
   6-methyl-heptanoyl-ACP + H+ + Malonyl-[acyl-carrier protein] => 8-methyl-3-oxo-nonanoyl-ACP + acyl carrier protein + CO2  (cytosol)
   Genes: NG73_RS05835 and NG73_RS05820

58. 8-methyl-3-oxo-nonanoyl-ACPNADP+ oxidoreductase (3OAR8M9), EC 1.1.1.100
   8-methyl-3-oxo-nonanoyl-ACP + H+ + NADPH <=> 8-methyl-3-hydroxy-nonanoyl-ACP + NADP+  (cytosol)
   Genes: NG73_RS00375 or NG73_RS09290 or NG73_RS06185

59. 8-methyl-nonanoyl-ACPmalonyl-[acyl-carrier-protein] C-acyltransferase (decarboxylating) (3OAS8M9), EC 2.3.1.41
   8-methyl-nonanoyl-ACP + H+ + Malonyl-[acyl-carrier protein] => 10-methyl-3-oxo-undecanoyl-ACP + acyl carrier protein + CO2  (cytosol)
   Genes: NG73_RS05820 and NG73_RS05835

60. 10-methyl-3-oxo-undecanoyl-ACPNADP+ oxidoreductase (3OAR10M11), EC 1.1.1.100
   10-methyl-3-oxo-undecanoyl-ACP + H+ + NADPH <=> 10-methyl-3-hydroxy-undecanoyl-ACP + NADP+  (cytosol)
   Genes: NG73_RS06185 or NG73_RS09290 or NG73_RS00375

61. 3-hydroxyacyl-CoA ((R)-3-hydroxybutanoyl-CoA) (ECOAH1R), EC 4.2.1.55
   (R)-3-hydroxybutanoyl-CoA(4-) <=> crotonoyl-CoA(4-) + H2O  (cytosol)
   Genes: NG73_RS08685

62. 3-hydroxyacyl-CoA dehydratase (3-hydroxybutanoyl-CoA) (ECOAH1), EC 4.2.1.17
   (S)-3-hydroxybutanoyl-CoA(4-) <=> crotonoyl-CoA(4-) + H2O  (cytosol)

63. Fatty-Acid- Coenzyme A Ligase (Tetradecanoate) (FACOAL140i), EC 6.2.1.3
   ATP + CoA + tetradecanoate (n-C14:0) => AMP + Diphosphate + Tetradecanoyl-CoA (n-C14:0CoA)  (cytosol)
   Genes: NG73_RS09505

64. C160 Fatty Acid Activation (FACOAL160i), EC 6.2.1.3
   ATP + CoA + Hexadecanoate (n-C16:0) => AMP + Palmitoyl-CoA (n-C16:0CoA) + Diphosphate  (cytosol)
   Genes: NG73_RS09505

65. Fatty-Acid- Coenzyme A Ligase (Hexadecenoate) (FACOAL161)
   ATP + CoA + Hexadecenoate (n-C16:1) <=> AMP + Hexadecenoyl-CoA (n-C16:1CoA) + Diphosphate  (cytosol)
   Genes: NG73_RS09505

66. C180 Fatty Acid Activation (FACOAL180i), EC 6.2.1.3
   ATP + CoA + octadecanoate (n-C18:0) => AMP + Diphosphate + Stearoyl-CoA (n-C18:0CoA)  (cytosol)
   Genes: NG73_RS09505

67. C181 Fatty Acid Activation (FACOAL181i), EC 6.2.1.3
   ATP + CoA + octadecenoate (n-C18:1) => AMP + Octadecenoyl-CoA (n-C18:1CoA) + Diphosphate  (cytosol)
   Genes: NG73_RS09505

68. fatty-acid--CoA ligase (ANTEISO15) (FACOALAI15), EC 6.2.1.3
   ATP + CoA + Fatty acid (Anteiso-C15:0) <=> fa4coa,Anteiso-C15:0 CoA Anteisopentadecanoyl-CoA + AMP + Diphosphate  (cytosol)
   Genes: NG73_RS09505

69. fatty-acid--CoA ligase (ANTEISO17) (FACOALAI17), EC 6.2.1.3
   ATP + CoA + Fatty acid (Anteiso-C17:0) <=> fa12coa,Anteiso-C17:0 CoA Anteisoheptadecanoyl-CoA + AMP + Diphosphate  (cytosol)
   Genes: NG73_RS09505

70. fatty-acid--CoA ligase (ISO14) (FACOALI14), EC 6.2.1.3
   ATP + CoA + Fatty acid (Iso-C14:0) <=> AMP + fa1coa,Iso-C14:0 CoA Isotetradecanoyl-CoA + Diphosphate  (cytosol)
   Genes: NG73_RS09505

71. fatty-acid--CoA ligase (ISO15) (FACOALI15), EC 6.2.1.3
   ATP + CoA + Fatty acid (Iso-C15:0) <=> AMP + fa3coa,Iso-C15:0 CoA Isopentadecanoyl-CoA + Diphosphate  (cytosol)
   Genes: NG73_RS09505

72. fatty-acid--CoA ligase (ISO16) (FACOALI16), EC 6.2.1.3
   ATP + CoA + Fatty acid (iso-C16:0) <=> AMP + fa6coa,Iso-C16:0 CoA Isohexadecanoyl-CoA + Diphosphate  (cytosol)
   Genes: NG73_RS09505

73. fatty-acid--CoA ligase (ISO17) (FACOALI17), EC 6.2.1.3
   ATP + CoA + Fatty acid (Iso-C17:0) <=> AMP + fa11coa, Iso-C17:0 CoA Isoheptadecanoyl-CoA + Diphosphate  (cytosol)
   Genes: NG73_RS09505

74. 3-hydroxyacyl-CoA dehydrogenase (acetoacetyl-CoA) (HACD1), EC 1.1.1.35
   Acetoacetyl-CoA + H+ + NADH <=> (S)-3-hydroxybutanoyl-CoA(4-) + NAD+  (cytosol)
   Genes: NG73_RS08690 and unknown gene

75. 3-hydroxyacyl-CoA dehydrogenase (3-oxohexanoyl-CoA) (HACD2), EC 1.1.1.35
   3-Oxohexanoyl-CoA + H+ + NADH <=> (S)-3-Hydroxyhexanoyl-CoA + NAD+  (cytosol)
   Genes: unknown gene and NG73_RS08690

76. 3-hydroxyacyl-CoA dehydrogenase (3-oxooctanoyl-CoA) (HACD3), EC 1.1.1.35
   3-Oxooctanoyl-CoA + H+ + NADH <=> (S)-3-Hydroxyoctanoyl-CoA + NAD+  (cytosol)
   Genes: NG73_RS08690 and unknown gene

77. 3-hydroxyacyl-CoA dehydrogenase (3-oxodecanoyl-CoA) (HACD4), EC 1.1.1.35
   3-Oxodecanoyl-CoA + H+ + NADH <=> (S)-3-Hydroxydecanoyl-CoA + NAD+  (cytosol)
   Genes: unknown gene and NG73_RS08690

78. 3-hydroxyacyl-CoA dehydrogenase (3-oxododecanoyl-CoA) (HACD5), EC 1.1.1.35
   3-Oxododecanoyl-CoA + H+ + NADH <=> (S)-3-Hydroxydodecanoyl-CoA + NAD+  (cytosol)
   Genes: unknown gene and NG73_RS08690

79. 3-hydroxyacyl-CoA dehydrogenase (3-oxotetradecanoyl-CoA) (HACD6), EC 1.1.1.35
   3-Oxotetradecanoyl-CoA + H+ + NADH <=> (S)-3-Hydroxytetradecanoyl-CoA + NAD+  (cytosol)
   Genes: NG73_RS08690 and unknown gene

80. 3-hydroxyacyl-CoA dehydrogenase (3-oxohexadecanoyl-CoA) (HACD7), EC 1.1.1.35
   3-oxopalmitoyl-CoA(4-) + H+ + NADH <=> (S)-3-Hydroxyhexadecanoyl-CoA + NAD+  (cytosol)
   Genes: NG73_RS08690 and unknown gene

81. 3-hydroxyacyl-CoA dehydrogenase (2-Methylacetoacetyl-CoA) (HACD9), EC 1.1.1.35
   (2S,3S)-3-hydroxy-2-methylbutanoyl-CoA(4-) + NAD+ <=> 2-methylacetoacetyl-CoA(4-) + H+ + NADH  (cytosol)
   Genes: NG73_RS08690 and unknown gene

82. 3-hydroxyadipyl-CoA dehydrogenase (NADH) (HADPCOADH3), EC 1.1.1.35
   (3S)-3-Hydroxyadipyl-CoA + NAD+ => H+ + NADH + 3-Oxoadipyl-CoA  (cytosol)
   Genes: NG73_RS08690 and unknown gene

83. beta-ketoacyl-ACP synthase (KAS14), EC 2.3.1.41
   Acetyl-ACP + H+ + Malonyl-[acyl-carrier protein] => acyl carrier protein + Acetoacetyl-ACP + CO2  (cytosol)
   Genes: NG73_RS05820 and NG73_RS05835

84. 3-oxoacyl-[acyl-carrier-protein] reductase (n-C4:0) (3OAR40), EC 1.1.1.100
   Acetoacetyl-ACP + H+ + NADPH <=> (3R)-3-Hydroxyacyl-[acyl-carrier protein] + NADP+  (cytosol)
   Genes: NG73_RS00375 or NG73_RS09290 or NG73_RS06185

85. 3-hydroxyacyl-[acyl-carrier-protein] dehydratase (n-C4:0) (3HAD40), EC 4.2.1.59
   (3R)-3-Hydroxyacyl-[acyl-carrier protein] => But-2-enoyl-[acyl-carrier protein] + H2O  (cytosol)

86. enoyl-[acyl-carrier-protein] reductase (NADH) (n-C4:0) (EAR40x), EC 1.3.1.9
   But-2-enoyl-[acyl-carrier protein] + H+ + NADH => Butyryl-ACP (n-C4:0ACP) + NAD+  (cytosol)

87. 3-oxoacyl-[acyl-carrier-protein] synthase (n-C6:0) (3OAS60), EC 2.3.1.41
   Butyryl-ACP (n-C4:0ACP) + H+ + Malonyl-[acyl-carrier protein] => 3-Oxohexanoyl-[acyl-carrier protein] + acyl carrier protein + CO2  (cytosol)
   Genes: NG73_RS05835 and NG73_RS05820

88. 3-oxoacyl-[acyl-carrier-protein] reductase (n-C6:0) (3OAR60), EC 1.1.1.100
   3-Oxohexanoyl-[acyl-carrier protein] + H+ + NADPH <=> (R)-3-Hydroxyhexanoyl-[acyl-carrier protein] + NADP+  (cytosol)
   Genes: NG73_RS06185 or NG73_RS00375 or NG73_RS09290

89. 3-hydroxyacyl-[acyl-carrier-protein] dehydratase (n-C6:0) (3HAD60), EC 4.2.1.59
   (R)-3-Hydroxyhexanoyl-[acyl-carrier protein] => H2O + trans-Hex-2-enoyl-[acyl-carrier protein]  (cytosol)

90. enoyl-[acyl-carrier-protein] reductase (NADH) (n-C6:0) (EAR60x), EC 1.3.1.9
   H+ + NADH + trans-Hex-2-enoyl-[acyl-carrier protein] => Hexanoyl-ACP (n-C6:0ACP) + NAD+  (cytosol)

91. 3-oxoacyl-[acyl-carrier-protein] synthase (n-C8:0) (3OAS80), EC 2.3.1.41
   H+ + Hexanoyl-ACP (n-C6:0ACP) + Malonyl-[acyl-carrier protein] => 3-Oxooctanoyl-[acyl-carrier protein] + acyl carrier protein + CO2  (cytosol)
   Genes: NG73_RS05835 and NG73_RS05820

92. 3-oxoacyl-[acyl-carrier-protein] reductase (n-C8:0) (3OAR80), EC 1.1.1.100
   3-Oxooctanoyl-[acyl-carrier protein] + H+ + NADPH <=> (R)-3-Hydroxyoctanoyl-[acyl-carrier protein] + NADP+  (cytosol)
   Genes: NG73_RS06185 or NG73_RS09290 or NG73_RS00375

93. 3-hydroxyacyl-[acyl-carrier-protein] dehydratase (n-C8:0) (3HAD80), EC 4.2.1.59
   (R)-3-Hydroxyoctanoyl-[acyl-carrier protein] => H2O + trans-Oct-2-enoyl-[acyl-carrier protein]  (cytosol)

94. enoyl-[acyl-carrier-protein] reductase (NADH) (n-C8:0) (EAR80x), EC 1.3.1.9
   H+ + NADH + trans-Oct-2-enoyl-[acyl-carrier protein] => NAD+ + Octanoyl-ACP (n-C8:0ACP)  (cytosol)

95. 3-oxoacyl-[acyl-carrier-protein] synthase (n-C10:0) (3OAS100), EC 2.3.1.41
   H+ + Malonyl-[acyl-carrier protein] + Octanoyl-ACP (n-C8:0ACP) => 3-Oxodecanoyl-[acyl-carrier protein] + acyl carrier protein + CO2  (cytosol)
   Genes: NG73_RS05820 and NG73_RS05835

96. 3-oxoacyl-[acyl-carrier-protein] reductase (n-C10:0) (3OAR100), EC 1.1.1.100
   3-Oxodecanoyl-[acyl-carrier protein] + H+ + NADPH <=> (R)-3-Hydroxydecanoyl-[acyl-carrier protein] + NADP+  (cytosol)
   Genes: NG73_RS00375 or NG73_RS09290 or NG73_RS06185

97. 3-hydroxyacyl-[acyl-carrier-protein] dehydratase (n-C10:0) (3HAD100), EC 4.2.1.59
   (R)-3-Hydroxydecanoyl-[acyl-carrier protein] => H2O + trans-Dec-2-enoyl-[acyl-carrier protein]  (cytosol)

98. enoyl-[acyl-carrier-protein] reductase (NADH) (n-C10:0) (EAR100x), EC 1.3.1.9
   H+ + NADH + trans-Dec-2-enoyl-[acyl-carrier protein] => Decanoyl-ACP (n-C10:0ACP) + NAD+  (cytosol)

99. 3-oxoacyl-[acyl-carrier-protein] synthase (n-C12:0) (3OAS120), EC 2.3.1.41
   Decanoyl-ACP (n-C10:0ACP) + H+ + Malonyl-[acyl-carrier protein] => 3-Oxododecanoyl-[acyl-carrier protein] + acyl carrier protein + CO2  (cytosol)
   Genes: NG73_RS05835 and NG73_RS05820

100. 3-oxoacyl-[acyl-carrier-protein] reductase (n-C12:0) (3OAR120), EC 1.1.1.100
   3-Oxododecanoyl-[acyl-carrier protein] + H+ + NADPH <=> (R)-3-Hydroxydodecanoyl-[acyl-carrier protein] + NADP+  (cytosol)
   Genes: NG73_RS06185 or NG73_RS09290 or NG73_RS00375

101. 3-hydroxyacyl-[acyl-carrier-protein] dehydratase (n-C12:0) (3HAD120), EC 4.2.1.59
   (R)-3-Hydroxydodecanoyl-[acyl-carrier protein] => H2O + trans-Dodec-2-enoyl-[acyl-carrier protein]  (cytosol)

102. enoyl-[acyl-carrier-protein] reductase (NADH) (n-C12:0) (EAR120x), EC 1.3.1.9
   H+ + NADH + trans-Dodec-2-enoyl-[acyl-carrier protein] => Dodecanoyl-ACP (n-C12:0ACP) + NAD+  (cytosol)

103. 3-oxoacyl-[acyl-carrier-protein] synthase (n-C14:0) (3OAS140), EC 2.3.1.41
   Dodecanoyl-ACP (n-C12:0ACP) + H+ + Malonyl-[acyl-carrier protein] => 3-Oxotetradecanoyl-[acyl-carrier protein] + acyl carrier protein + CO2  (cytosol)
   Genes: NG73_RS05835 and NG73_RS05820

104. 3-oxoacyl-[acyl-carrier-protein] reductase (n-C14:0) (3OAR140), EC 1.1.1.100
   3-Oxotetradecanoyl-[acyl-carrier protein] + H+ + NADPH <=> (R)-3-Hydroxytetradecanoyl-[acyl-carrier protein] + NADP+  (cytosol)
   Genes: NG73_RS00375 or NG73_RS09290 or NG73_RS06185

105. 3-hydroxyacyl-[acyl-carrier-protein] dehydratase (n-C14:0) (3HAD140), EC 4.2.1.59
   (R)-3-Hydroxytetradecanoyl-[acyl-carrier protein] => H2O + trans-Tetradec-2-enoyl-[acyl-carrier protein]  (cytosol)

106. enoyl-[acyl-carrier-protein] reductase (NADH) (n-C14:0) (EAR140x), EC 1.3.1.9
   H+ + NADH + trans-Tetradec-2-enoyl-[acyl-carrier protein] => Myristoyl-ACP (n-C14:0ACP) + NAD+  (cytosol)

107. 3-oxoacyl-[acyl-carrier-protein] synthase (n-C16:0) (3OAS160), EC 2.3.1.41
   H+ + Malonyl-[acyl-carrier protein] + Myristoyl-ACP (n-C14:0ACP) => 3-Oxohexadecanoyl-[acyl-carrier protein] + acyl carrier protein + CO2  (cytosol)
   Genes: NG73_RS05835 and NG73_RS05820

108. 3-oxoacyl-[acyl-carrier-protein] reductase (n-C16:0) (3OAR160), EC 1.1.1.100
   3-Oxohexadecanoyl-[acyl-carrier protein] + H+ + NADPH <=> R-3-hydroxypalmitoyl-[acyl-carrier protein] + NADP+  (cytosol)
   Genes: NG73_RS06185 or NG73_RS09290 or NG73_RS00375

109. 3-hydroxyacyl-[acyl-carrier-protein] dehydratase (n-C16:0) (3HAD160), EC 4.2.1.59
   R-3-hydroxypalmitoyl-[acyl-carrier protein] => H2O + trans-Hexadec-2-enoyl-[acyl-carrier protein]  (cytosol)

110. enoyl-[acyl-carrier-protein] reductase (NADH) (n-C16:0) (EAR160x), EC 1.3.1.9
   H+ + NADH + trans-Hexadec-2-enoyl-[acyl-carrier protein] => NAD+ + Palmitoyl-ACP (n-C16:0ACP)  (cytosol)

111. 3-oxoacyl-[acyl-carrier-protein] synthase (n-C18:0) (3OAS180), EC 2.3.1.41
   H+ + Malonyl-[acyl-carrier protein] + Palmitoyl-ACP (n-C16:0ACP) => 3-Oxooctadecanoyl-[acyl-carrier protein] + acyl carrier protein + CO2  (cytosol)
   Genes: NG73_RS05820 and NG73_RS05835

112. 3-oxoacyl-[acyl-carrier-protein] reductase (n-C18:0) (3OAR180), EC 1.1.1.100
   3-Oxooctadecanoyl-[acyl-carrier protein] + H+ + NADPH <=> (R)-3-Hydroxyoctadecanoyl-[acyl-carrier protein] + NADP+  (cytosol)
   Genes: NG73_RS06185 or NG73_RS09290 or NG73_RS00375

113. 3-hydroxyacyl-[acyl-carrier-protein] dehydratase (n-C18:0) (3HAD180), EC 4.2.1.59
   (R)-3-Hydroxyoctadecanoyl-[acyl-carrier protein] => H2O + trans-octadec-2-enoyl-[acyl-carrier protein]  (cytosol)

114. enoyl-[acyl-carrier-protein] reductase (NADH) (n-C18:0) (EAR180x), EC 1.3.1.9
   H+ + NADH + trans-octadec-2-enoyl-[acyl-carrier protein] => NAD+ + Octadecanoyl-ACP (n-C18:0ACP)  (cytosol)